One subsystem of B_producta (DriesClose/Validation-PaRMMoSaHN), a genome-scale metabolic model of an organism or community that the file does not name: 7 reactions and 5 genes.

reaction | equation | compartment | EC | gene rule | PMID
ATP:L-aspartate 4-phosphotransferase | ATP + L-Aspartate ⇌ ADP + 4-Phospho-L-aspartate | cytosol | 2.7.2.4 | OCPOBL_13470 | -
L-Aspartate-4-semialdehyde:NADP+ oxidoreductase (phosphorylating) | Phosphate + NADP + L-Aspartate4-semialdehyde ⇌ H+ + NADPH + 4-Phospho-L-aspartate | cytosol | 1.2.1.11 | OCPOBL_04225 | -
L-Homoserine:NAD+ oxidoreductase | H+ + NADH + L-Aspartate4-semialdehyde → NAD + L-Homoserine | cytosol | 1.1.1.3 | OCPOBL_11280 or OCPOBL_15560 | -
ATP:L-homoserine O-phosphotransferase | ATP + L-Homoserine → H+ + ADP + O-Phospho-L-homoserine | cytosol | 2.7.1.39 | - | -
O-phospho-L-homoserine phosphate-lyase (adding water;L-threonine-forming) | H2O + O-Phospho-L-homoserine ⇌ Phosphate + L-Threonine | cytosol | 4.2.3.1 | OCPOBL_09655 | -
L-Homoserine:NADP+ oxidoreductase | H+ + NADPH + L-Aspartate4-semialdehyde → NADP + L-Homoserine | cytosol | 1.1.1.3 | OCPOBL_11280 or OCPOBL_15560 | -
O-Phospho-4-hydroxy-L-threonine phospho-lyase (adding water) | H2O + 4-(Phosphonooxy)-threonine ⇌ Phosphate + 4-Hydroxy-L-threonine | cytosol | 4.2.3.1 | OCPOBL_09655 | -

Subsystem: THRBIOSYN-GS